Pathway: Inositol phosphate metabolism - Corynebacterium diphtheriae HC04
KEGG pathway cda00562
Organism: Corynebacterium diphtheriae HC04 (Prokaryotes > Bacteria > Actinomycetota > Corynebacterium)
Derived from the reference map by orthology, which does not show that the pathway is active here.
Class: Metabolism > Carbohydrate metabolism

Reactions
1D-myo-Inositol 3-phosphate => myo-Inositol. 1D-myo-Inositol 3-phosphate + H2O <=> myo-Inositol + Orthophosphate (R01187, EC 3.1.3.25). Catalysed by myo-inositol-1(or 4)-monophosphatase: suhB (CDHC04_1326), impA (CDHC04_1472).
Inositol 1-phosphate => myo-Inositol. Inositol 1-phosphate + H2O <=> myo-Inositol + Orthophosphate (R01185, EC 3.1.3.25). Catalysed by myo-inositol-1(or 4)-monophosphatase: suhB, impA.
Glycerone phosphate => D-Glyceraldehyde 3-phosphate. D-Glyceraldehyde 3-phosphate <=> Glycerone phosphate (R01015, EC 5.3.1.1). Catalysed by triosephosphate isomerase (TIM): tpi (CDHC04_1218).
1D-myo-Inositol 3-phosphate => 1-Phosphatidyl-1D-myo-inositol 3-phosphate. 1D-myo-Inositol 3-phosphate + CDP-diacylglycerol <=> 1-Phosphatidyl-1D-myo-inositol 3-phosphate + CMP (R13328, EC 2.7.8.-). Catalysed by phosphatidylinositol phosphate synthase: pgsA1 (CDHC04_1308).
myo-Inositol 4-phosphate => myo-Inositol. myo-Inositol 4-phosphate + H2O <=> myo-Inositol + Orthophosphate (R01186, EC 3.1.3.25). Catalysed by myo-inositol-1(or 4)-monophosphatase: suhB, impA.
D-Glucose 6-phosphate <=> 1D-myo-Inositol 3-phosphate (R07324, EC 5.5.1.4). Catalysed by myo-inositol-1-phosphate synthase: CDHC04_0081.
